inosine-5&#039 in an organism or community that the file does not name
Subsystem of Oxford Tomato Core Model (nadinetoepfer/mmon-gcm), a genome-scale metabolic model of an organism or community that the file does not name. It holds 5 reactions.

1. AIRCARBOXY-RXN:Phosphoribosylaminoimidazole carboxylase, EC 4.1.1.21
   0.54 5-PHOSPHORIBOSYL-5-AMINOIMIDAZOLE + 0.46 5-PHOSPHORIBOSYL-5-AMINOIMIDAZOLE + H2CO3 → 0.34 H+ + 0.88 PHOSPHORIBOSYL-CARBOXY-AMINOIMIDAZOLE + H2O + 0.12 aPHOSPHORIBOSYL-CARBOXY-AMINOIMIDAZOLE  (plastid)

2. SAICARSYN-RXN:Phosphoribosylaminoimidazole-succinocarboxamide synthetase, EC 6.3.2.6
   0.88 PHOSPHORIBOSYL-CARBOXY-AMINOIMIDAZOLE + L-ASPARTATE + 0.1 aATP + 0.9 ATP + 0.12 aPHOSPHORIBOSYL-CARBOXY-AMINOIMIDAZOLE → 1.02 H+ + P-RIBOSYL-4-SUCCCARB-AMINOIMIDAZOLE + Pi + 0.8 ADP + 0.2 aADP  (plastid)

3. AICARSYN-RXN:Adenylosuccinate lyase, EC 4.3.2.2
   P-RIBOSYL-4-SUCCCARB-AMINOIMIDAZOLE → Fumarate + AICAR  (plastid)

4. AICARTRANSFORM-RXN:Phosphoribosylaminoimidazolecarboxamide formyltransferase, EC 2.1.2.3
   AICAR + 10-FORMYL-THF → PHOSPHORIBOSYL-FORMAMIDO-CARBOXAMIDE + Tetrahydrofolate  (plastid)

5. IMPCYCLOHYDROLASE-RXN:NIL, EC 3.5.4.10
   PHOSPHORIBOSYL-FORMAMIDO-CARBOXAMIDE → H2O + IMP  (plastid)